modelPtHT (jdtibochab/sensitivityAnalysis): Biosynthesis of steroids: Terpenoid backbone synthesis
Organism: Phaeodactylum tricornutum CCAP 1055/1
23 reactions and 18 genes.

- H+ + Pyruvate + Glyceraldehyde 3-phosphate => CO2 + 1-deoxy-D-xylulose 5-phosphate in the chloroplast. 1-deoxy-D-xylulose-5-phosphate synthase (EC 2.2.1.7), encoded by PHATRDRAFT_draft1689.
- H+ + NADPH + 1-deoxy-D-xylulose 5-phosphate <=> NADP+ + 2-C-methyl-D-erythritol 4-phosphate in the chloroplast. 1-deoxy-D-xylulose-5-phosphate reductoisomerase (EC 1.1.1.267), encoded by PHATRDRAFT_9258.
- H+ + CTP + 2-C-methyl-D-erythritol 4-phosphate <=> Diphosphate + 4-(cytidine 5'-diphospho)-2-C-methyl-D-erythritol in the chloroplast. 2-C-methyl-D-erythritol 4-phosphate cytidylyltransferase (EC 2.7.7.60), encoded by PHATRDRAFT_21829.
- ATP + 4-(cytidine 5'-diphospho)-2-C-methyl-D-erythritol => H+ + ADP + 2-phospho-4-(cytidine 5'-diphospho)-2-C-methyl-D-erythritol in the chloroplast. 4-(cytidine 5'-diphospho)-2-C-methyl-D-erythritol kinase (EC 2.7.1.148), encoded by Phatr3_EG01594.
- 2-phospho-4-(cytidine 5'-diphospho)-2-C-methyl-D-erythritol => 2-C-methyl-D-erythritol 2,4-cyclodiphosphate + CMP in the chloroplast. 2-C-methyl-D-erythritol 2,4-cyclodiphosphate synthase (EC 4.6.1.12), encoded by PHATRDRAFT_12330.
- H+ + 2 Reduced ferredoxin + 2-C-methyl-D-erythritol 2,4-cyclodiphosphate => H2O + 2 Oxidized ferredoxin + 1-hydroxy-2-methyl-2-(E)-butenyl 4-diphosphate in the chloroplast. 4-hydroxy-3-methylbut-2-en-1-yl-diphosphate:oxidized ferredoxin oxidoreductase, encoded by HDS [PHATRDRAFT_44955].
- H+ + NADPH + 1-hydroxy-2-methyl-2-(E)-butenyl 4-diphosphate => H2O + NADP+ + Isopentenyl diphosphate in the chloroplast. Isopentenyl-diphosphate synthase (EC 1.17.1.2), encoded by PHATRDRAFT_41845.
- Isopentenyl diphosphate <=> Dimethylallyl diphosphate in the chloroplast. Isopentenyl-diphosphate Delta-isomerase, chloroplast (EC 5.3.3.2), encoded by PHATRDRAFT_12533.
- Isopentenyl diphosphate + Dimethylallyl diphosphate => Diphosphate + Geranyl diphosphate in the chloroplast. Geranyl pyrophosphate synthase, chloroplast, encoded by PHATRDRAFT_19000.
- Isopentenyl diphosphate + Geranyl diphosphate => Diphosphate + Farnesyl diphosphate in the chloroplast. Farnesyl pyrophosphate synthase, encoded by PHATRDRAFT_19000.
- Isopentenyl diphosphate + Farnesyl diphosphate => Diphosphate + Geranylgeranyl diphosphate in the chloroplast. Geranylgeranyl diphosphate synthase, encoded by PHATRDRAFT_19000.
- 3 H+ + 3 NADPH + Geranylgeranyl diphosphate <=> 3 NADP+ + Phytyl diphosphate in the chloroplast. Geranylgeranyl diphosphate reductase (EC 1.3.1.83), encoded by PHATRDRAFT_31683.
- 7 Isopentenyl diphosphate + Geranyl diphosphate => 7 Diphosphate + All-trans-Nonaprenyl diphosphate in the chloroplast. All-trans-nonaprenyl-diphosphate synthase [geranyl-diphosphate specific], encoded by PHATRDRAFT_15180.
- H+ + NADPH + 1-hydroxy-2-methyl-2-(E)-butenyl 4-diphosphate => H2O + NADP+ + Dimethylallyl diphosphate in the chloroplast. Dimethylallyl-diphosphate synthase (EC 1.17.1.2), encoded by PHATRDRAFT_41845.
- Geranyl diphosphate + 7 Isopentenyl diphosphate => 7 Diphosphate + All-trans-Nonaprenyl diphosphate in the mitochondrion. All-trans-nonaprenyl-diphosphate synthase [geranyl-diphosphate specific], encoded by PHATRDRAFT_16615.
- H2O + Acetyl-CoA + Acetoacetyl-CoA => H+ + CoA + Hydroxymethylglutaryl CoA in the mitochondrion. Hydroxymethylglutaryl CoA synthase  mitochondrial (EC 2.3.3.10), encoded by PHATRDRAFT_16649.
- 2 H+ + 2 NADPH + Hydroxymethylglutaryl CoA => 2 NADP+ + CoA + R Mevalonate in the cytosol. Hydroxymethylglutaryl CoA reductase (EC 1.1.1.34), encoded by PHATRDRAFT_16870.
- ATP + R Mevalonate => H+ + ADP + R 5 Phosphomevalonate in the cytosol. Mevalonate kinase  atp (EC 2.7.1.36), encoded by MK [PHATRDRAFT_53929].
- ATP + R 5 Phosphomevalonate => ADP + R 5 Diphosphomevalonate in the cytosol. Phosphomevalonate kinase (EC 2.7.4.2), encoded by Phatr3_EG01590.
- ATP + R 5 Diphosphomevalonate => Phosphate + ADP + CO2 + Isopentenyl diphosphate in the cytosol. Diphosphomevalonate decarboxylase (EC 4.1.1.33), encoded by MPDC [Phatr3_EG02359].
- Isopentenyl diphosphate + Geranyl diphosphate => Diphosphate + Farnesyl diphosphate in the cytosol. Geranyltranstransferase (EC 2.5.1.10), encoded by PHATRDRAFT_47271 or PHATRDRAFT_47271.
- Isopentenyl diphosphate + Farnesyl diphosphate => Diphosphate + Geranylgeranyl diphosphate in the cytosol. Farnesyltranstransferase (EC 2.5.1.29), encoded by PHATRDRAFT_47271 or PHATRDRAFT_47271.
- Isopentenyl diphosphate + Dimethylallyl diphosphate => Diphosphate + Geranyl diphosphate in the cytosol. Dimethylallyltranstransferase (EC 2.5.1.1), encoded by PHATRDRAFT_47271 or PHATRDRAFT_47271.

Genes: PHATRDRAFT_12533, PHATRDRAFT_19000, PHATRDRAFT_47271, PHATRDRAFT_41845, PHATRDRAFT_31683, PHATRDRAFT_21829, PHATRDRAFT_9258, Phatr3_EG01594, PHATRDRAFT_draft1689, PHATRDRAFT_16615, HDS, PHATRDRAFT_16649, PHATRDRAFT_16870, MK, Phatr3_EG01590, MPDC, PHATRDRAFT_12330, PHATRDRAFT_15180